One subsystem of Gut microbiome atlas model msp_0048, a genome-scale metabolic model of [Eubacterium] sp. CAG:38 (metagenomic species pangenome msp_0048): 5 reactions.
The model file names no subsystems; reactions are grouped by the subsystem or pathway that their identifiers have in BiGG, VMH, KEGG or MetaCyc, so a group may be only a fragment of its pathway.

reaction | equation | compartment | EC | gene rule | PMID
myo-Inositol 4-phosphate phosphahydrolase | H2O + Inositol 4-phosphate → Phosphate + H+ + L-Inositol | cytosol | 3.1.3.25 | - | -
D-myo-Inositol-1,3-bisphosphate 3-phosphohydrolase | H2O + Inositol 1,3-bisphosphate → Phosphate + H+ + Inositol 1-phosphate | cytosol | 3.1.3.64 | - | -
myo-Inositol 1-phosphate phosphahydrolase | H2O + Inositol 1-phosphate → Phosphate + H+ + L-Inositol | cytosol | 3.1.3.25 | - | -
1-Phosphatidyl-1D-myo-inositol 3-phosphate 3-phosphohydrolase | H2O + 1-Phosphatidyl-1D-myo-inositol 3-phosphate → Phosphate + H+ + 1-Phosphatidyl-myo-inositol | cytosol | 3.1.3.64 | - | -
ATP:1-Phosphatidyl-1D-myo-inositol 4-phosphotransferase | ATP + 1-Phosphatidyl-myo-inositol → ADP + Phosphatidylinositol 4-phosphate | cytosol | 2.7.1.67 | - | -

Subsystem: Inositol phosphate metabolism